Reactions with no subsystem in Ligilactobacillus salivarius (part 1 of 2)
Subsystem of Lactobacillus salivarius strain NCIMB8816 (Tjmoutinho/Lactobacillus), a genome-scale metabolic model of Ligilactobacillus salivarius. It holds 275 reactions and 205 genes.

1. N-Acyl-L-aspartate amidohydrolase (rxn00390_c), EC 3.5.1.15
   H2O + N-Acyl-L-aspartate <=> L-Aspartate + Carboxylic acid  (cytosol)
   Genes: 1624__SBML_DOT/SBML_DOT__peg_._412 or 1624__SBML_DOT/SBML_DOT__peg_._664

2. aminopeptidase (rxn12637_c), EC 3.4.13.18
   H2O + gly-asp-L <=> Glycine + L-Aspartate  (cytosol)
   Genes: 1624__SBML_DOT/SBML_DOT__peg_._189 or 1624__SBML_DOT/SBML_DOT__peg_._1768

3. Gly-Phe aminopeptidase (rxn12846_c), EC 3.4.11.2
   H2O + Gly-Phe <=> Glycine + L-Phenylalanine  (cytosol)
   Genes: 1624__SBML_DOT/SBML_DOT__peg_._189 or 1624__SBML_DOT/SBML_DOT__peg_._1768

4. aminopeptidase (rxn12641_c), EC 3.4.13.18
   H2O + L-alanylglycine <=> Glycine + L-Alanine  (cytosol)
   Genes: 1624__SBML_DOT/SBML_DOT__peg_._189 or 1624__SBML_DOT/SBML_DOT__peg_._1768

5. Gly-Try aminopeptidase (rxn12847_c), EC 3.4.11.2
   H2O + Gly-Tyr <=> Glycine + L-Tyrosine  (cytosol)
   Genes: 1624__SBML_DOT/SBML_DOT__peg_._189 or 1624__SBML_DOT/SBML_DOT__peg_._1768

6. aminopeptidase (rxn12646_c), EC 3.4.13.18
   H2O + Gly-Gln <=> Glycine + L-Glutamine  (cytosol)
   Genes: 1624__SBML_DOT/SBML_DOT__peg_._189 or 1624__SBML_DOT/SBML_DOT__peg_._1768

7. Gly-Cys aminopeptidase (rxn12844_c), EC 3.4.11.2
   H2O + Gly-Cys <=> Glycine + L-Cysteine  (cytosol)
   Genes: 1624__SBML_DOT/SBML_DOT__peg_._189 or 1624__SBML_DOT/SBML_DOT__peg_._1768

8. methionyl aminopeptidase (rxn12634_c)
   H2O + gly-glu-L <=> L-Glutamate + Glycine  (cytosol)
   Genes: 1624__SBML_DOT/SBML_DOT__peg_._189 or 1624__SBML_DOT/SBML_DOT__peg_._1768

9. 10-Formyltetrahydrofolate:L-glutamate ligase (ADP-forming) (rxn01210_c), EC 6.3.2.12, 6.3.2.17
   ATP + L-Glutamate + 10-Formyltetrahydrofolate => ADP + Phosphate + H+ + 10-Formyl-THF-L-glutamate  (cytosol)
   Genes: 1624__SBML_DOT/SBML_DOT__peg_._1755 and 1624__SBML_DOT/SBML_DOT__peg_._1755

10. methionyl aminopeptidase (rxn12640_c)
   H2O + ala-L-glu-L <=> L-Glutamate + L-Alanine  (cytosol)
   Genes: 1624__SBML_DOT/SBML_DOT__peg_._189 or 1624__SBML_DOT/SBML_DOT__peg_._1768

11. 4-Hydroxy-L-glutamate:2-oxoglutarate aminotransferase (rxn02339_c), EC 2.6.1.23
   2-Oxoglutarate + 4-Hydroxy-L-glutamate <=> L-Glutamate + 4-Hydroxy-2-oxoglutarate  (cytosol)
   Genes: 1624__SBML_DOT/SBML_DOT__peg_._1098 or 1624__SBML_DOT/SBML_DOT__peg_._1439 or 1624__SBML_DOT/SBML_DOT__peg_._400

12. ATP:L-glutamate 1-phosphotransferase (rxn00181_c), EC 2.7.2.13
   ATP + L-Glutamate + H+ <=> ADP + L-Glutamyl 1-phosphate  (cytosol)
   Genes: 1624__SBML_DOT/SBML_DOT__peg_._1851

13. GramPositiveBiomass auto biomass (bio1)
   41.2914 ATP + 0.00793966 NAD + 0.00793966 NADP + 0.00793966 CoA + 0.00793966 FAD + 0.00793966 Pyridoxal phosphate + 0.00793966 S-Adenosyl-L-methionine + 0.261005 L-Glutamate + 0.00793966 Heme + 0.00793966 Mn2+ + 0.409331 Glycine + 0.00793966 Zn2+ + 0.267561 L-Alanine + 0.0424026 GTP + 0.323695 L-Lysine + 0.148326 L-Aspartate + 0.00793966 GSH + 0.00793966 Sulfate + 0.193398 L-Arginine + 0.0261242 CTP + 0.261005 L-Glutamine + 0.216753 L-Serine + 0.00793966 TPP + 0.00793966 Cu2+ + 0.113498 L-Methionine + 0.0282247 UTP + 0.00793966 Ca2+ + 0.0544956 L-Tryptophan + 0.176189 L-Phenylalanine + 41.257 H+ + 0.11104 L-Tyrosine + 0.056954 L-Cysteine + 0.00793966 Tetrahydrofolate + 0.00793966 Cl- + 0.34746 L-Leucine + 0.0180675 dATP + 0.00793966 Putrescine + 0.0819482 L-Histidine + 0.161028 L-Proline + 0.148326 L-Asparagine + 0.00793966 Co2+ + 0.307716 L-Valine + 0.186842 L-Threonine + 0.00793966 Calomide + 0.00793966 10-Formyltetrahydrofolate + 0.00793966 K+ + 0.00793966 Riboflavin + 0.00881066 dGTP + 0.00793966 Mg + 0.00793966 Spermidine + 0.270429 L-Isoleucine + 0.00793966 5-Methyltetrahydrofolate + 0.00881066 dCTP + 0.0180675 TTP + 0.00793966 Siroheme + 0.00180606 Bactoprenyl diphosphate + 0.00793966 Fe2+ + 0.00793966 fe3 + 0.00180606 tcam + 0.00793966 ACP + 0.00793966 2-Demethylmenaquinone 8 + 0.00793966 Menaquinone 8 + 0.00858713 phosphatidylethanolamine dioctadecanoyl + 0.00858713 Phosphatidylglycerol dioctadecanoyl + 0.00793966 Ubiquinone-8 + 0.00180606 Peptidoglycan polymer (n subunits) + 0.00180606 glycerol teichoic acid (n=45), linked, unsubstituted + 0.00180606 glycerol teichoic acid (n=45), linked, D-ala substituted + 0.00180606 glycerol teichoic acid (n=45), linked, glucose substituted + 0.00858713 Diisoheptadecanoylphosphatidylethanolamine + 0.00858713 Dianteisoheptadecanoylphosphatidylethanolamine + 0.00858713 Diisoheptadecanoylphosphatidylglycerol + 0.00858713 Dianteisoheptadecanoylphosphatidylglycerol + 0.00180606 Stearoyllipoteichoic acid (n=24), linked, unsubstituted + 0.00180606 Isoheptadecanoyllipoteichoic acid (n=24), linked, unsubstituted + 0.00180606 Anteisoheptadecanoyllipoteichoic acid (n=24), linked, unsubstituted + 0.00180606 Stearoyllipoteichoic acid (n=24), linked, glucose substituted + 0.00180606 Isoheptadecanoyllipoteichoic acid (n=24), linked, glucose substituted + 0.00180606 Anteisoheptadecanoyllipoteichoic acid (n=24), linked, glucose substituted + 0.00180606 Stearoyllipoteichoic acid (n=24), linked, N-acetyl-D-glucosamine + 0.00180606 Isoheptadecanoyllipoteichoic acid (n=24), linked, N-acetyl-D-glucosamine + 0.00180606 Anteisoheptadecanoyllipoteichoic acid (n=24), linked, N-acetyl-D-glucosamine + 0.00180606 Stearoyllipoteichoic acid (n=24), linked, D-alanine substituted + 0.00180606 Isoheptadecanoyllipoteichoic acid (n=24), linked, D-alanine substituted + 0.00180606 Anteisoheptadecanoyllipoteichoic acid (n=24), linked, D-alanine substituted + 0.00858713 Stearoylcardiolipin (B. subtilis) + 0.00858713 Isoheptadecanoylcardiolipin (B. subtilis) + 0.00858713 Anteisoheptadecanoylcardiolipin (B. subtilis) + Protein biosynthesis + DNA replication + RNA transcription => 45.354 H2O + 41.257 ADP + 41.2491 Phosphate + 0.184903 PPi + 0.00793966 Dimethylbenzimidazole + 0.00793966 Cobinamide + Biomass + 0.00793966 apo-ACP + 0.00722423 Peptidoglycan polymer (n-1 subunits)  (cytosol)

14. Peptidoglycan subunit synthesis (rxn10199_c)
   Undecaprenyl-diphospho-N-acetylmuramoyl--N-acetylglucosamine-L-ala-D-glu-meso-2-6-diaminopimeloyl-D-ala-D-ala + Peptidoglycan polymer (n-1 subunits) <=> Bactoprenyl diphosphate + Peptidoglycan polymer (n subunits)  (cytosol)
   Genes: 1624__SBML_DOT/SBML_DOT__peg_._1226 or 1624__SBML_DOT/SBML_DOT__peg_._1625

15. Teichoic acid (glucose substituted) export (rxn10195_c), EC 3.6.3.40
   Prenol-45n teichoic acid-glucose substituted + Peptidoglycan polymer (n-1 subunits) => H+ + Undecaprenylphosphate + glycerol teichoic acid (n=45), linked, glucose substituted  (cytosol)

16. Teichoic acid (D-alanine substituted) export (rxn10196_c), EC 3.6.3.40
   Prenol-45n teichoic acid-alanine substituted + Peptidoglycan polymer (n-1 subunits) => H+ + Undecaprenylphosphate + glycerol teichoic acid (n=45), linked, D-ala substituted  (cytosol)

17. Teichoic acid (unsubstituted) export (rxn10194_c), EC 3.6.3.40
   Prenol-45n teichoic acid + Peptidoglycan polymer (n-1 subunits) => H+ + Undecaprenylphosphate + glycerol teichoic acid (n=45), linked, unsubstituted  (cytosol)

18. methionyl aminopeptidase (rxn12644_c)
   H2O + ala-L-Thr-L <=> L-Alanine + L-Threonine  (cytosol)
   Genes: 1624__SBML_DOT/SBML_DOT__peg_._189 or 1624__SBML_DOT/SBML_DOT__peg_._1768

19. aminopeptidase (rxn12639_c), EC 3.4.13.18
   H2O + Ala-Gln <=> L-Alanine + L-Glutamine  (cytosol)
   Genes: 1624__SBML_DOT/SBML_DOT__peg_._189 or 1624__SBML_DOT/SBML_DOT__peg_._1768

20. aminopeptidase (rxn12633_c), EC 3.4.13.18
   H2O + ala-L-asp-L <=> L-Alanine + L-Aspartate  (cytosol)
   Genes: 1624__SBML_DOT/SBML_DOT__peg_._189 or 1624__SBML_DOT/SBML_DOT__peg_._1768

21. aminopeptidase (rxn12642_c), EC 3.4.13.18
   H2O + Ala-His <=> L-Alanine + L-Histidine  (cytosol)
   Genes: 1624__SBML_DOT/SBML_DOT__peg_._189 or 1624__SBML_DOT/SBML_DOT__peg_._1768

22. methionyl aminopeptidase (rxn12636_c)
   H2O + H+ + met-L-ala-L <=> L-Alanine + L-Methionine  (cytosol)
   Genes: 1624__SBML_DOT/SBML_DOT__peg_._189 or 1624__SBML_DOT/SBML_DOT__peg_._1768

23. aminopeptidase (rxn12635_c), EC 3.4.13.18
   H2O + Gly-Met <=> Glycine + L-Methionine  (cytosol)
   Genes: 1624__SBML_DOT/SBML_DOT__peg_._189 or 1624__SBML_DOT/SBML_DOT__peg_._1768

24. Gly-Leu aminopeptidase (rxn12845_c), EC 3.4.11.2
   H2O + Gly-Leu <=> Glycine + L-Leucine  (cytosol)
   Genes: 1624__SBML_DOT/SBML_DOT__peg_._189 or 1624__SBML_DOT/SBML_DOT__peg_._1768

25. Glycodeoxycholate amidohydrolase (rxn03094_c), EC 3.5.1.24
   H2O + Glycodeoxycholate <=> Glycine + Deoxycholate  (cytosol)
   Genes: 1624__SBML_DOT/SBML_DOT__peg_._1591 or 1624__SBML_DOT/SBML_DOT__peg_._231

26. methionyl aminopeptidase (rxn12645_c)
   H2O + gly-asn-L <=> Glycine + L-Asparagine  (cytosol)
   Genes: 1624__SBML_DOT/SBML_DOT__peg_._189 or 1624__SBML_DOT/SBML_DOT__peg_._1768

27. Taurodeoxycholate amidohydrolase (rxn03095_c), EC 3.5.1.24
   H2O + Taurodeoxycholate <=> Taurine + Deoxycholate  (cytosol)
   Genes: 1624__SBML_DOT/SBML_DOT__peg_._1591 or 1624__SBML_DOT/SBML_DOT__peg_._231

28. thiazole phosphate synthesis (rxn09310_c)
   ATP + L-Tyrosine + L-Cysteine + 1-deoxy-D-xylulose5-phosphate => H2O + CO2 + PPi + AMP + L-Alanine + 2 H+ + 4-Methyl-5--2-phosphoethyl-thiazole + 4-Hydroxy-benzylalcohol  (cytosol)
   Genes: 1624__SBML_DOT/SBML_DOT__peg_._1551

29. O-Acylcarnitine acylhydrolase (rxn06062_c), EC 3.1.1.28
   H2O + O-Acylcarnitine <=> Carboxylic acid + H+ + Carnitine  (cytosol)
   Genes: 1624__SBML_DOT/SBML_DOT__peg_._1828

30. Acyl-CoA hydrolase (rxn05824_c), EC 3.1.2.18, 3.1.2.19, 3.1.2.20
   H2O + Acyl-CoA <=> CoA + Carboxylic acid + 2 H+  (cytosol)
   Genes: 1624__SBML_DOT/SBML_DOT__peg_._631

31. rxn07056 (rxn07056_c), EC 3.5.1.1, 3.5.1.12, 3.5.1.19
   H2O + Amide <=> NH3 + Carboxylic acid  (cytosol)
   Genes: 1624__SBML_DOT/SBML_DOT__peg_._1273 or 1624__SBML_DOT/SBML_DOT__peg_._865 or 1624__SBML_DOT/SBML_DOT__peg_._866

32. [Acyl-carrier-protein] acetyltransferase (rxn05457_c)
   CoA + Myristoyl-ACP <=> Myristoyl-CoA + ACP  (cytosol)
   Genes: 1624__SBML_DOT/SBML_DOT__peg_._1208

33. stearyl-ACP:[acyl-carrier-protein] transferase (rxn05459_c), EC 2.3.1.3
   CoA + H+ + Octodecanoyl-ACP <=> strcoa + ACP  (cytosol)
   Genes: 1624__SBML_DOT/SBML_DOT__peg_._1208

34. 13-methyl-tetra-decanoyl-ACP:[acyl-carrier-protein] transferase (rxn05453_c), EC 2.3.1.0
   CoA + 2 H+ + 13-methyl-tetra-decanoyl-ACP <=> fa3coa + ACP  (cytosol)
   Genes: 1624__SBML_DOT/SBML_DOT__peg_._1208

35. 2-methylbutanoyl-CoA:[acyl-carrier-protein] transferase (rxn05358_c), EC 2.3.1.0
   2-Methylbutyryl-CoA + ACP <=> CoA + H+ + 2-methylbutyryl-ACP  (cytosol)
   Genes: 1624__SBML_DOT/SBML_DOT__peg_._1208

36. 4-methyl-3-oxo-hexanoyl-ACP:malonyl-[acyl-carrier-protein] C-acyltransferase (decarboxylating) (rxn05359_c), EC 2.3.1.0
   Malonyl-acyl-carrierprotein- + 2-methylbutyryl-ACP => CO2 + ACP + 4-methyl-3-oxo-hexanoyl-ACP  (cytosol)
   Genes: (1624__SBML_DOT/SBML_DOT__peg_._1206 or 1624__SBML_DOT/SBML_DOT__peg_._138) and 1624__SBML_DOT/SBML_DOT__peg_._1210

37. 2-methylpropionyl-CoA:[acyl-carrier-protein] transferase (rxn05408_c), EC 2.3.1.0
   Isobutyryl-CoA + ACP <=> CoA + H+ + isobutyryl-ACP  (cytosol)
   Genes: 1624__SBML_DOT/SBML_DOT__peg_._1208

38. 2-methylpropionyl-ACP:malonyl-[acyl-carrier-protein] C-acyltransferase (decarboxylating) (rxn05409_c), EC 2.3.1.0
   Malonyl-acyl-carrierprotein- + isobutyryl-ACP => CO2 + ACP + 4-methyl-3-oxo-pentanoyl-ACP  (cytosol)
   Genes: (1624__SBML_DOT/SBML_DOT__peg_._1206 or 1624__SBML_DOT/SBML_DOT__peg_._138) and 1624__SBML_DOT/SBML_DOT__peg_._1210

39. 14-methyl-hexa-decanoyl-ACP:[acyl-carrier-protein] transferase (rxn05452_c), EC 2.3.1.0
   CoA + 2 H+ + 14-methyl-hexa-decanoyl-ACP <=> fa12coa + ACP  (cytosol)
   Genes: 1624__SBML_DOT/SBML_DOT__peg_._1208

40. anteisoheptadecanoyl-glycerol-3-phosphate O-acyltransferase (rxn10206_c), EC 2.3.1.15
   Glycerol-3-phosphate + fa12coa => CoA + 1-anteisoheptadecanoyl-sn-glycerol 3-phosphate  (cytosol)

41. anteisoheptadecanoyl-1-acylglycerol-3-phosphate O-acyltransferase (rxn10215_c), EC 2.3.1.51
   fa12coa + 1-anteisoheptadecanoyl-sn-glycerol 3-phosphate => CoA + H+ + 1,2-dianteisoheptadecanoyl-sn-glycerol 3-phosphate  (cytosol)

42. anteisoheptadecanoyl-Diacylglycerol kinase (rxn10254_c), EC 2.7.1.107
   ATP + 1,2-Dianteisoheptadecanoyl-sn-glycerol <=> ADP + 1,2-dianteisoheptadecanoyl-sn-glycerol 3-phosphate  (cytosol)
   Genes: 1624__SBML_DOT/SBML_DOT__peg_._1588

43. anteisoheptadecanoyl-phosphatidate cytidylyltransferase (rxn10221_c), EC 2.7.7.41
   CTP + 1,2-dianteisoheptadecanoyl-sn-glycerol 3-phosphate <=> PPi + H+ + CDP-1,2-dianteisoheptadecanoylglycerol  (cytosol)
   Genes: 1624__SBML_DOT/SBML_DOT__peg_._1316

44. anteisoheptadecanoyl-CDPdiacylglycerol:sn-glycerol-3-phosphate 3-phosphatidyltransferase (rxn10260_c), EC 2.7.8.5
   Glycerol-3-phosphate + CDP-1,2-dianteisoheptadecanoylglycerol <=> CMP + Dianteisoheptadecanoylphosphatidylglycerophosphate  (cytosol)
   Genes: 1624__SBML_DOT/SBML_DOT__peg_._1816

45. anteisoheptadecanoyl-Phosphatidylglycerophosphate phosphohydrolase (rxn10266_c), EC 3.1.3.27
   H2O + Dianteisoheptadecanoylphosphatidylglycerophosphate => Phosphate + H+ + Dianteisoheptadecanoylphosphatidylglycerol  (cytosol)

46. anteisoheptadecanoyl-cardiolipin synthase (rxn10338_c)
   2 Dianteisoheptadecanoylphosphatidylglycerol => Glycerol + Anteisoheptadecanoylcardiolipin (B. subtilis)  (cytosol)

47. Glycerophosphodiester phosphodiesterase (Glycerophosphoglycerol) (rxn08669_c), EC 3.1.4.46
   H2O + Glycerophosphoglycerol <=> H+ + Glycerol-3-phosphate + Glycerol  (cytosol)
   Genes: 1624__SBML_DOT/SBML_DOT__peg_._510 or 1624__SBML_DOT/SBML_DOT__peg_._617

48. isopentadecanoyl-CDPdiacylglycerol:sn-glycerol-3-phosphate 3-phosphatidyltransferase (rxn10262_c), EC 2.7.8.5
   Glycerol-3-phosphate + CDP-1,2-diisopentadecanoylglycerol <=> CMP + Diisopentadecanoylphosphatidylglycerophosphate  (cytosol)
   Genes: 1624__SBML_DOT/SBML_DOT__peg_._1816

49. anteisopentadecanoyl-CDPdiacylglycerol:sn-glycerol-3-phosphate 3-phosphatidyltransferase (rxn10263_c), EC 2.7.8.5
   Glycerol-3-phosphate + CDP-1,2-dianteisopentadecanoylglycerol <=> CMP + Dianteisopentadecanoylphosphatidylglycerophosphate  (cytosol)
   Genes: 1624__SBML_DOT/SBML_DOT__peg_._1816

50. Phosphatidylglycerol synthase (n-C16:0) (rxn09111_c), EC 2.7.8.5
   Glycerol-3-phosphate + CDP-1,2-dihexadecanoylglycerol <=> CMP + Phosphatidylglycerophosphate dihexadecanoyl  (cytosol)
   Genes: 1624__SBML_DOT/SBML_DOT__peg_._1816

51. Phosphatidylglycerol synthase (n-C18:1) (rxn09114_c), EC 2.7.8.5
   Glycerol-3-phosphate + CDP-1,2-dioctadec-11-enoylglycerol <=> CMP + Phosphatidylglycerophosphate dioctadec-11-enoyl  (cytosol)
   Genes: 1624__SBML_DOT/SBML_DOT__peg_._1816

52. isohexadecanoyl-CDPdiacylglycerol:sn-glycerol-3-phosphate 3-phosphatidyltransferase (rxn10264_c), EC 2.7.8.5
   Glycerol-3-phosphate + CDP-1,2-diisohexadecanoylglycerol <=> CMP + Diisohexadecanoylphosphatidylglycerophosphate  (cytosol)
   Genes: 1624__SBML_DOT/SBML_DOT__peg_._1816

53. glycerol-3-phosphate dehydrogenase (menaquinone-8) (rxn08557_c), EC 1.1.99.5
   Glycerol-3-phosphate + Menaquinone 8 => Glycerone-phosphate + Menaquinol 8  (cytosol)
   Genes: 1624__SBML_DOT/SBML_DOT__peg_._961

54. Glycerone phosphate phosphohydrolase (alkaline optimum) (rxn00743_c), EC 3.1.3.1, 3.1.3.2
   H2O + Glycerone-phosphate => Phosphate + Glycerone  (cytosol)
   Genes: 1624__SBML_DOT/SBML_DOT__peg_._243

55. Phosphatidylglycerol synthase (n-C18:0) (rxn09113_c), EC 2.7.8.5
   Glycerol-3-phosphate + CDP-1,2-dioctadecanoylglycerol <=> CMP + Phosphatidylglycerophosphate dioctadecanoyl  (cytosol)
   Genes: 1624__SBML_DOT/SBML_DOT__peg_._1816

56. Phosphatidylglycerol synthase (n-C14:1) (rxn09110_c), EC 2.7.8.5
   Glycerol-3-phosphate + CDP-1,2-ditetradec-7-enoylglycerol <=> CMP + Phosphatidylglycerophosphate ditetradec-7-enoyl  (cytosol)
   Genes: 1624__SBML_DOT/SBML_DOT__peg_._1816

57. Phosphatidylglycerol synthase (n-C14:0) (rxn09109_c), EC 2.7.8.5
   Glycerol-3-phosphate + CDP-1,2-ditetradecanoylglycerol <=> CMP + Phosphatidylglycerophosphate ditetradecanoyl  (cytosol)
   Genes: 1624__SBML_DOT/SBML_DOT__peg_._1816

58. isoheptadecanoyl-CDPdiacylglycerol:sn-glycerol-3-phosphate 3-phosphatidyltransferase (rxn10259_c), EC 2.7.8.5
   Glycerol-3-phosphate + CDP-1,2-diisoheptadecanoylglycerol <=> CMP + Diisoheptadecanoylphosphatidylglycerophosphate  (cytosol)
   Genes: 1624__SBML_DOT/SBML_DOT__peg_._1816

59. isoheptadecanoyl-Phosphatidylglycerophosphate phosphohydrolase (rxn10265_c), EC 3.1.3.27
   H2O + Diisoheptadecanoylphosphatidylglycerophosphate => Phosphate + H+ + Diisoheptadecanoylphosphatidylglycerol  (cytosol)

60. isoheptadecanoyl-cardiolipin synthase (rxn10337_c)
   2 Diisoheptadecanoylphosphatidylglycerol => Glycerol + Isoheptadecanoylcardiolipin (B. subtilis)  (cytosol)

61. isotetradecanoyl-CDPdiacylglycerol:sn-glycerol-3-phosphate 3-phosphatidyltransferase (rxn10261_c), EC 2.7.8.5
   Glycerol-3-phosphate + CDP-1,2-diisotetradecanoylglycerol <=> CMP + Diisotetradecanoylphosphatidylglycerophosphate  (cytosol)
   Genes: 1624__SBML_DOT/SBML_DOT__peg_._1816

62. Phosphatidylglycerol synthase (n-C12:0) (rxn09108_c), EC 2.7.8.5
   Glycerol-3-phosphate + CDP-1,2-didodecanoylglycerol <=> CMP + Phosphatidylglycerophosphate didodecanoyl  (cytosol)
   Genes: 1624__SBML_DOT/SBML_DOT__peg_._1816

63. Phosphatidylglycerol synthase (n-C16:1) (rxn09112_c), EC 2.7.8.5
   Glycerol-3-phosphate + CDP-1,2-dihexadec-9-enoylglycerol <=> CMP + Phosphatidylglycerophosphate dihexadec-9-enoyl  (cytosol)
   Genes: 1624__SBML_DOT/SBML_DOT__peg_._1816

64. isoheptadecanoyl-glycerol-3-phosphate O-acyltransferase (rxn10205_c), EC 2.3.1.15
   Glycerol-3-phosphate + fa11coa => CoA + 1-isoheptadecanoyl-sn-glycerol 3-phosphate  (cytosol)

65. isoheptadecanoyl-1-acylglycerol-3-phosphate O-acyltransferase (rxn10214_c), EC 2.3.1.51
   fa11coa + 1-isoheptadecanoyl-sn-glycerol 3-phosphate => CoA + H+ + 1,2-diisoheptadecanoyl-sn-glycerol 3-phosphate  (cytosol)

66. isoheptadecanoyl-Diacylglycerol kinase (rxn10253_c), EC 2.7.1.107
   ATP + 1,2-Diisoheptadecanoyl-sn-glycerol <=> ADP + 1,2-diisoheptadecanoyl-sn-glycerol 3-phosphate  (cytosol)
   Genes: 1624__SBML_DOT/SBML_DOT__peg_._1588

67. isoheptadecanoyl-phosphatidate cytidylyltransferase (rxn10220_c), EC 2.7.7.41
   CTP + 1,2-diisoheptadecanoyl-sn-glycerol 3-phosphate <=> PPi + H+ + CDP-1,2-diisoheptadecanoylglycerol  (cytosol)
   Genes: 1624__SBML_DOT/SBML_DOT__peg_._1316

68. isoheptadecanoyl-CDPdiacylglycerol-serine O-phosphatidyltransferase (rxn10226_c), EC 2.7.8.8
   L-Serine + CDP-1,2-diisoheptadecanoylglycerol => CMP + 2 H+ + Diisoheptadecanoylphosphatidylserine  (cytosol)

69. isoheptadecanoyl-phosphatidylserine decarboxylase (rxn10232_c), EC 4.1.1.65
   2 H+ + Diisoheptadecanoylphosphatidylserine => CO2 + Diisoheptadecanoylphosphatidylethanolamine  (cytosol)

70. Lysophospholipase L2 (2-acylglycerophosphotidate, n-C18:0) (rxn08822_c), EC 3.1.1.5
   2 H+ + Glycerol-3-phosphate + ocdca => H2O + 2-octadecanoyl-sn-glycerol 3-phosphate  (cytosol)

71. Phospholipase A1 (phosphatidate, n-C18:0) (periplasm) (rxn09128_c), EC 3.1.1.32
   H+ + ocdca + 2-octadecanoyl-sn-glycerol 3-phosphate => H2O + 1,2-dioctadecanoyl-sn-glycerol 3-phosphate  (cytosol)

72. CDP-diacylglycerol synthetase (n-C18:0) (rxn08311_c), EC 2.7.7.41
   CTP + 1,2-dioctadecanoyl-sn-glycerol 3-phosphate <=> PPi + H+ + CDP-1,2-dioctadecanoylglycerol  (cytosol)
   Genes: 1624__SBML_DOT/SBML_DOT__peg_._1316

73. diacylglycerol kinase (n-C18:0) (rxn08299_c), EC 2.7.1.107
   ATP + 1,2-Diacyl-sn-glycerol dioctadecanoyl <=> ADP + 1,2-dioctadecanoyl-sn-glycerol 3-phosphate  (cytosol)
   Genes: 1624__SBML_DOT/SBML_DOT__peg_._1588

74. anteisoheptadecanoyl-CDPdiacylglycerol-serine O-phosphatidyltransferase (rxn10227_c), EC 2.7.8.8
   L-Serine + CDP-1,2-dianteisoheptadecanoylglycerol => CMP + 2 H+ + Dianteisoheptadecanoylphosphatidylserine  (cytosol)

75. anteisoheptadecanoyl-phosphatidylserine decarboxylase (rxn10233_c), EC 4.1.1.65
   2 H+ + Dianteisoheptadecanoylphosphatidylserine => CO2 + Dianteisoheptadecanoylphosphatidylethanolamine  (cytosol)

76. 12-methyl-tetra-decanoyl-ACP:[acyl-carrier-protein] transferase (rxn05451_c), EC 2.3.1.0
   CoA + 2 H+ + 12-methyl-tetra-decanoyl-ACP <=> fa4coa + ACP  (cytosol)
   Genes: 1624__SBML_DOT/SBML_DOT__peg_._1208

77. 12-methyl-tridecanoyl-ACP:[acyl-carrier-protein] transferase (rxn05455_c), EC 2.3.1.0
   CoA + 2 H+ + 12-methyl-tridecanoyl-ACP <=> fa1coa + ACP  (cytosol)
   Genes: 1624__SBML_DOT/SBML_DOT__peg_._1208

78. 15-methyl-hexa-decanoyl-ACP:[acyl-carrier-protein] transferase (rxn05454_c), EC 2.3.1.0
   CoA + 2 H+ + 15-methyl-hexa-decanoyl-ACP <=> fa11coa + ACP  (cytosol)
   Genes: 1624__SBML_DOT/SBML_DOT__peg_._1208

79. 14-methyl-pentadecanoyl-ACP:[acyl-carrier-protein] transferase (rxn05456_c), EC 2.3.1.0
   CoA + 2 H+ + 14-methyl-pentadecanoyl-ACP <=> fa6coa + ACP  (cytosol)
   Genes: 1624__SBML_DOT/SBML_DOT__peg_._1208

80. 3-methylbutanoyl-CoA:[acyl-carrier-protein] transferase (rxn05383_c), EC 2.3.1.0
   Isovaleryl-CoA + ACP <=> CoA + H+ + isovaleryl-ACP  (cytosol)
   Genes: 1624__SBML_DOT/SBML_DOT__peg_._1208

81. 3-methylbutanoyl-ACP:malonyl-[acyl-carrier-protein] C-acyltransferase (decarboxylating) (rxn05384_c), EC 2.3.1.0
   Malonyl-acyl-carrierprotein- + isovaleryl-ACP => CO2 + ACP + 5-methyl-3-oxo-hexanoyl-ACP  (cytosol)
   Genes: (1624__SBML_DOT/SBML_DOT__peg_._1206 or 1624__SBML_DOT/SBML_DOT__peg_._138) and 1624__SBML_DOT/SBML_DOT__peg_._1210

82. 5-methyl-3-oxo-hexanoyl-ACP:NADP+ oxidoreductase (rxn05385_c), EC 1.1.1.0
   NADPH + H+ + 5-methyl-3-oxo-hexanoyl-ACP => NADP + 5-methyl-3-hydroxy-hexanoyl-ACP  (cytosol)

83. 5-methyl-3-hydroxy-hexanoyl-ACP hydro-lyase (rxn05386_c), EC 4.2.1.0
   5-methyl-3-hydroxy-hexanoyl-ACP => H2O + 5-methyl-trans-hex-2-enoyl-ACP  (cytosol)

84. 5-methyl-trans-hex-2-enoyl-ACP:NAD+ oxidoreductase (A-specific) (rxn05439_c), EC 1.3.1.0
   NADH + H+ + 5-methyl-trans-hex-2-enoyl-ACP => NAD + 5-methyl-hexanoyl-ACP  (cytosol)
   Genes: 1624__SBML_DOT/SBML_DOT__peg_._1216

85. 5-methyl-hexanoyl-ACP:malonyl-[acyl-carrier-protein] C-acyltransferase (decarboxylating) (rxn05388_c), EC 2.3.1.0
   Malonyl-acyl-carrierprotein- + 5-methyl-hexanoyl-ACP => CO2 + ACP + 7-methyl-3-oxo-octanoyl-ACP  (cytosol)
   Genes: (1624__SBML_DOT/SBML_DOT__peg_._1206 or 1624__SBML_DOT/SBML_DOT__peg_._138) and 1624__SBML_DOT/SBML_DOT__peg_._1210

86. 7-methyl-3-oxo-octanoyl-ACP:NADP+ oxidoreductase (rxn05389_c), EC 1.1.1.0
   NADPH + H+ + 7-methyl-3-oxo-octanoyl-ACP => NADP + 7-methyl-3-hydroxy-octanoyl-ACP  (cytosol)

87. 7-methyl-3-hydroxy-octanoyl-ACP hydro-lyase (rxn05390_c), EC 4.2.1.0
   7-methyl-3-hydroxy-octanoyl-ACP => H2O + 7-methyl-trans-oct-2-enoyl-ACP  (cytosol)

88. 7-methyl-trans-oct-2-enoyl-ACP:NAD+ oxidoreductase (A-specific) (rxn05440_c), EC 1.3.1.0
   NADH + H+ + 7-methyl-trans-oct-2-enoyl-ACP => NAD + 7-methyl-octanoyl-ACP  (cytosol)
   Genes: 1624__SBML_DOT/SBML_DOT__peg_._1216

89. 7-methyl-octanoyl-ACP:malonyl-[acyl-carrier-protein] C-acyltransferase (decarboxylating) (rxn05392_c), EC 2.3.1.0
   Malonyl-acyl-carrierprotein- + 7-methyl-octanoyl-ACP => CO2 + ACP + 9-methyl-3-oxo-decanoyl-ACP  (cytosol)
   Genes: (1624__SBML_DOT/SBML_DOT__peg_._1206 or 1624__SBML_DOT/SBML_DOT__peg_._138) and 1624__SBML_DOT/SBML_DOT__peg_._1210

90. 9-methyl-3-oxo-decanoyl-ACP:NADP+ oxidoreductase (rxn05393_c), EC 1.1.1.0
   NADPH + H+ + 9-methyl-3-oxo-decanoyl-ACP => NADP + 9-methyl-3-hydroxy-decanoyl-ACP  (cytosol)

91. 9-methyl-3-hydroxy-decanoyl-ACP hydro-lyase (rxn05394_c), EC 4.2.1.0
   9-methyl-3-hydroxy-decanoyl-ACP => H2O + 9-methyl-trans-dec-2-enoyl-ACP  (cytosol)

92. 9-methyl-trans-dec-2-enoyl-ACP:NAD+ oxidoreductase (A-specific) (rxn05441_c), EC 1.3.1.0
   NADH + H+ + 9-methyl-trans-dec-2-enoyl-ACP => NAD + 9-methyl-decanoyl-ACP  (cytosol)
   Genes: 1624__SBML_DOT/SBML_DOT__peg_._1216

93. 9-methyl-decanoyl-ACP:malonyl-[acyl-carrier-protein] C-acyltransferase (decarboxylating) (rxn05396_c), EC 2.3.1.0
   Malonyl-acyl-carrierprotein- + 9-methyl-decanoyl-ACP => CO2 + ACP + 11-methyl-3-oxo-dodecanoyl-ACP  (cytosol)
   Genes: (1624__SBML_DOT/SBML_DOT__peg_._1206 or 1624__SBML_DOT/SBML_DOT__peg_._138) and 1624__SBML_DOT/SBML_DOT__peg_._1210

94. 11-methyl-3-oxo-dodecanoyl-ACP:NADP+ oxidoreductase (rxn05397_c), EC 1.1.1.0
   NADPH + H+ + 11-methyl-3-oxo-dodecanoyl-ACP => NADP + 11-methyl-3-hydroxy-dodecanoyl-ACP  (cytosol)

95. 11-methyl-3-hydroxy-dodecanoyl-ACP hydro-lyase (rxn05398_c), EC 4.2.1.0
   11-methyl-3-hydroxy-dodecanoyl-ACP => H2O + 11-methyl-trans-dodec-2-enoyl-ACP  (cytosol)

96. 11-methyl-trans-dodec-2-enoyl-ACP:NAD+ oxidoreductase (A-specific) (rxn05442_c), EC 1.3.1.0
   NADH + H+ + 11-methyl-trans-dodec-2-enoyl-ACP => NAD + 11-methyl-dodecanoyl-ACP  (cytosol)
   Genes: 1624__SBML_DOT/SBML_DOT__peg_._1216

97. 11-methyl-dodecanoyl-ACP:malonyl-[acyl-carrier-protein] C-acyltransferase (decarboxylating) (rxn05400_c), EC 2.3.1.0
   Malonyl-acyl-carrierprotein- + 11-methyl-dodecanoyl-ACP => CO2 + ACP + 13-methyl-3-oxo-tetra-decanoyl-ACP  (cytosol)
   Genes: (1624__SBML_DOT/SBML_DOT__peg_._1206 or 1624__SBML_DOT/SBML_DOT__peg_._138) and 1624__SBML_DOT/SBML_DOT__peg_._1210

98. 13-methyl-3-oxo-tetra-decanoyl-ACP:NADP+ oxidoreductase (rxn05401_c), EC 1.1.1.0
   NADPH + H+ + 13-methyl-3-oxo-tetra-decanoyl-ACP => NADP + 13-methyl-3-hydroxy-tetra-decanoyl-ACP  (cytosol)

99. 13-methyl-3-hydroxy-tetra-decanoyl-ACP hydro-lyase (rxn05402_c), EC 4.2.1.0
   13-methyl-3-hydroxy-tetra-decanoyl-ACP => H2O + 13-methyl-trans-tetra-dec-2-enoyl-ACP  (cytosol)

100. 13-methyl-trans-tetra-dec-2-enoyl-ACP:NAD+ oxidoreductase (A-specific) (rxn05443_c), EC 1.3.1.0
   NADH + H+ + 13-methyl-trans-tetra-dec-2-enoyl-ACP => NAD + 13-methyl-tetra-decanoyl-ACP  (cytosol)
   Genes: 1624__SBML_DOT/SBML_DOT__peg_._1216

101. 13-methyl-tetra-decanoyl-ACP:malonyl-[acyl-carrier-protein] C-acyltransferase (decarboxylating) (rxn05404_c), EC 2.3.1.0
   Malonyl-acyl-carrierprotein- + 13-methyl-tetra-decanoyl-ACP => CO2 + ACP + 15-methyl-3-oxo-hexa-decanoyl-ACP  (cytosol)
   Genes: (1624__SBML_DOT/SBML_DOT__peg_._1206 or 1624__SBML_DOT/SBML_DOT__peg_._138) and 1624__SBML_DOT/SBML_DOT__peg_._1210

102. 15-methyl-3-oxo-hexa-decanoyl-ACP:NADP+ oxidoreductase (rxn05405_c), EC 1.1.1.0
   NADPH + H+ + 15-methyl-3-oxo-hexa-decanoyl-ACP => NADP + 15-methyl-3-hydroxy-hexa-decanoyl-ACP  (cytosol)

103. 15-methyl-3-hydroxy-hexa-decanoyl-ACP hydro-lyase (rxn05406_c), EC 4.2.1.0
   15-methyl-3-hydroxy-hexa-decanoyl-ACP => H2O + 15-methyl-trans-hexa-dec-2-enoyl-ACP  (cytosol)

104. 15-methyl-trans-hexa-dec-2-enoyl-ACP:NAD+ oxidoreductase (A-specific) (rxn05444_c), EC 1.3.1.0
   NADH + H+ + 15-methyl-trans-hexa-dec-2-enoyl-ACP => NAD + 15-methyl-hexa-decanoyl-ACP  (cytosol)
   Genes: 1624__SBML_DOT/SBML_DOT__peg_._1216

105. 4-methyl-3-oxo-hexanoyl-ACP:NADP+ oxidoreductase (rxn05360_c), EC 1.1.1.0
   NADPH + H+ + 4-methyl-3-oxo-hexanoyl-ACP => NADP + 4-methyl-3-hydroxy-hexanoyl-ACP  (cytosol)

106. 4-methyl-3-hydroxy-hexanoyl-ACP hydro-lyase (rxn05361_c), EC 4.2.1.0
   4-methyl-3-hydroxy-hexanoyl-ACP => H2O + 4-methyl-trans-hex-2-enoyl-ACP  (cytosol)

107. 4-methyl-trans-hex-2-enoyl-ACP:NAD+ oxidoreductase (A-specific) (rxn05433_c), EC 1.3.1.0
   NADH + H+ + 4-methyl-trans-hex-2-enoyl-ACP => NAD + 4-methyl-hexanoyl-ACP  (cytosol)
   Genes: 1624__SBML_DOT/SBML_DOT__peg_._1216

108. 4-methyl-hexanoyl-ACP:malonyl-[acyl-carrier-protein] C-acyltransferase (decarboxylating) (rxn05363_c), EC 2.3.1.0
   Malonyl-acyl-carrierprotein- + 4-methyl-hexanoyl-ACP => CO2 + ACP + 6-methyl-3-oxo-octanoyl-ACP  (cytosol)
   Genes: (1624__SBML_DOT/SBML_DOT__peg_._1206 or 1624__SBML_DOT/SBML_DOT__peg_._138) and 1624__SBML_DOT/SBML_DOT__peg_._1210

109. 6-methyl-3-oxo-octanoyl-ACP:NADP+ oxidoreductase (rxn05364_c), EC 1.1.1.0
   NADPH + H+ + 6-methyl-3-oxo-octanoyl-ACP => NADP + 6-methyl-3-hydroxy-octanoyl-ACP  (cytosol)

110. 6-methyl-3-hydroxy-octanoyl-ACP hydro-lyase (rxn05365_c), EC 4.2.1.0
   6-methyl-3-hydroxy-octanoyl-ACP => H2O + 6-methyl-trans-oct-2-enoyl-ACP  (cytosol)

111. 6-methyl-trans-oct-2-enoyl-ACP:NAD+ oxidoreductase (A-specific) (rxn05434_c), EC 1.3.1.0
   NADH + H+ + 6-methyl-trans-oct-2-enoyl-ACP => NAD + 6-methyl-octanoyl-ACP  (cytosol)
   Genes: 1624__SBML_DOT/SBML_DOT__peg_._1216

112. 6-methyl-octanoyl-ACP:malonyl-[acyl-carrier-protein] C-acyltransferase (decarboxylating) (rxn05367_c), EC 2.3.1.0
   Malonyl-acyl-carrierprotein- + 6-methyl-octanoyl-ACP => CO2 + ACP + 8-methyl-3-oxo-decanoyl-ACP  (cytosol)
   Genes: (1624__SBML_DOT/SBML_DOT__peg_._1206 or 1624__SBML_DOT/SBML_DOT__peg_._138) and 1624__SBML_DOT/SBML_DOT__peg_._1210

113. 8-methyl-3-oxo-decanoyl-ACP:NADP+ oxidoreductase (rxn05368_c), EC 1.1.1.0
   NADPH + H+ + 8-methyl-3-oxo-decanoyl-ACP => NADP + 8-methyl-3-hydroxy-decanoyl-ACP  (cytosol)

114. 8-methyl-3-hydroxy-decanoyl-ACP hydro-lyase (rxn05369_c), EC 4.2.1.0
   8-methyl-3-hydroxy-decanoyl-ACP => H2O + 8-methyl-trans-dec-2-enoyl-ACP  (cytosol)

115. 8-methyl-trans-dec-2-enoyl-ACP:NAD+ oxidoreductase (A-specific) (rxn05435_c), EC 1.3.1.0
   NADH + H+ + 8-methyl-trans-dec-2-enoyl-ACP => NAD + 8-methyl-decanoyl-ACP  (cytosol)
   Genes: 1624__SBML_DOT/SBML_DOT__peg_._1216

116. 8-methyl-decanoyl-ACP:malonyl-[acyl-carrier-protein] C-acyltransferase (decarboxylating) (rxn05371_c), EC 2.3.1.0
   Malonyl-acyl-carrierprotein- + 8-methyl-decanoyl-ACP => CO2 + ACP + 10-methyl-3-oxo-dodecanoyl-ACP  (cytosol)
   Genes: (1624__SBML_DOT/SBML_DOT__peg_._1206 or 1624__SBML_DOT/SBML_DOT__peg_._138) and 1624__SBML_DOT/SBML_DOT__peg_._1210

117. 10-methyl-3-oxo-dodecanoyl-ACP:NADP+ oxidoreductase (rxn05372_c), EC 1.1.1.0
   NADPH + H+ + 10-methyl-3-oxo-dodecanoyl-ACP => NADP + 10-methyl-3-hydroxy-dodecanoyl-ACP  (cytosol)

118. 10-methyl-3-hydroxy-dodecanoyl-ACP hydro-lyase (rxn05373_c), EC 4.2.1.0
   10-methyl-3-hydroxy-dodecanoyl-ACP => H2O + 10-methyl-trans-dodec-2-enoyl-ACP  (cytosol)

119. 10-methyl-trans-dodec-2-enoyl-ACP:NAD+ oxidoreductase (A-specific) (rxn05436_c), EC 1.3.1.0
   NADH + H+ + 10-methyl-trans-dodec-2-enoyl-ACP => NAD + 10-methyl-dodecanoyl-ACP  (cytosol)
   Genes: 1624__SBML_DOT/SBML_DOT__peg_._1216

120. 10-methyl-dodecanoyl-ACP:malonyl-[acyl-carrier-protein] C-acyltransferase (decarboxylating) (rxn05375_c), EC 2.3.1.0
   Malonyl-acyl-carrierprotein- + 10-methyl-dodecanoyl-ACP => CO2 + ACP + 12-methyl-3-oxo-tetra-decanoyl-ACP  (cytosol)
   Genes: (1624__SBML_DOT/SBML_DOT__peg_._1206 or 1624__SBML_DOT/SBML_DOT__peg_._138) and 1624__SBML_DOT/SBML_DOT__peg_._1210

121. 12-methyl-3-oxo-tetra-decanoyl-ACP:NADP+ oxidoreductase (rxn05376_c), EC 1.1.1.0
   NADPH + H+ + 12-methyl-3-oxo-tetra-decanoyl-ACP => NADP + 12-methyl-3-hydroxy-tetra-decanoyl-ACP  (cytosol)

122. 12-methyl-3-hydroxy-tetra-decanoyl-ACP hydro-lyase (rxn05377_c), EC 4.2.1.0
   12-methyl-3-hydroxy-tetra-decanoyl-ACP => H2O + 12-methyl-trans-tetra-dec-2-enoyl-ACP  (cytosol)

123. 12-methyl-trans-tetra-dec-2-enoyl-ACP:NAD+ oxidoreductase (A-specific) (rxn05437_c), EC 1.3.1.0
   NADH + H+ + 12-methyl-trans-tetra-dec-2-enoyl-ACP => NAD + 12-methyl-tetra-decanoyl-ACP  (cytosol)
   Genes: 1624__SBML_DOT/SBML_DOT__peg_._1216

124. 12-methyl-tetra-decanoyl-ACP:malonyl-[acyl-carrier-protein] C-acyltransferase (decarboxylating) (rxn05379_c), EC 2.3.1.0
   Malonyl-acyl-carrierprotein- + 12-methyl-tetra-decanoyl-ACP => CO2 + ACP + 14-methyl-3-oxo-hexa-decanoyl-ACP  (cytosol)
   Genes: (1624__SBML_DOT/SBML_DOT__peg_._1206 or 1624__SBML_DOT/SBML_DOT__peg_._138) and 1624__SBML_DOT/SBML_DOT__peg_._1210

125. 14-methyl-3-oxo-hexa-decanoyl-ACP:NADP+ oxidoreductase (rxn05380_c), EC 1.1.1.0
   NADPH + H+ + 14-methyl-3-oxo-hexa-decanoyl-ACP => NADP + 14-methyl-3-hydroxy-hexa-decanoyl-ACP  (cytosol)

126. 14-methyl-3-hydroxy-hexa-decanoyl-ACP hydro-lyase (rxn05381_c), EC 4.2.1.0
   14-methyl-3-hydroxy-hexa-decanoyl-ACP => H2O + 14-methyl-trans-hexa-dec-2-enoyl-ACP  (cytosol)

127. 14-methyl-trans-hexa-dec-2-enoyl-ACP:NAD+ oxidoreductase (A-specific) (rxn05438_c), EC 1.3.1.0
   NADH + H+ + 14-methyl-trans-hexa-dec-2-enoyl-ACP => NAD + 14-methyl-hexa-decanoyl-ACP  (cytosol)
   Genes: 1624__SBML_DOT/SBML_DOT__peg_._1216

128. DNA replication (rxn13783_c)
   => DNA replication  (cytosol)
   Genes: (1624__SBML_DOT/SBML_DOT__peg_._1576 or 1624__SBML_DOT/SBML_DOT__peg_._837) and 1624__SBML_DOT/SBML_DOT__peg_._104 and 1624__SBML_DOT/SBML_DOT__peg_._109 and 1624__SBML_DOT/SBML_DOT__peg_._11 and 1624__SBML_DOT/SBML_DOT__peg_._12 and 1624__SBML_DOT/SBML_DOT__peg_._1248 and 1624__SBML_DOT/SBML_DOT__peg_._1363 and 1624__SBML_DOT/SBML_DOT__peg_._1377 and 1624__SBML_DOT/SBML_DOT__peg_._1432 and 1624__SBML_DOT/SBML_DOT__peg_._1471 and 1624__SBML_DOT/SBML_DOT__peg_._15 and 1624__SBML_DOT/SBML_DOT__peg_._1556 and 1624__SBML_DOT/SBML_DOT__peg_._1562 and 1624__SBML_DOT/SBML_DOT__peg_._1563 and 1624__SBML_DOT/SBML_DOT__peg_._16 and 1624__SBML_DOT/SBML_DOT__peg_._1631 and 1624__SBML_DOT/SBML_DOT__peg_._1632 and 1624__SBML_DOT/SBML_DOT__peg_._18 and 1624__SBML_DOT/SBML_DOT__peg_._273

129. O-Succinylbenzoyl-CoA 1,4-dihydroxy-2-naphthoate-lyase (rxn02898_c), EC 4.1.3.36
   Succinylbenzoyl-CoA <=> CoA + 1-4-Dihydroxy-2-naphthoate  (cytosol)
   Genes: 1624__SBML_DOT/SBML_DOT__peg_._1018

130. ATP:D-ribose-5-phosphate 1-phosphotransferase (rxn00771_c), EC 2.7.1.18
   ATP + H+ + ribose-5-phosphate <=> ADP + Ribose 1,5-bisphosphate  (cytosol)
   Genes: 1624__SBML_DOT/SBML_DOT__peg_._1339

131. rxn03463 (rxn03463_c), EC 2.4.99.8
   CMP-N-acetylneuraminate + GT1a <=> CMP + H+ + GQ1  (cytosol)
   Genes: 1624__SBML_DOT/SBML_DOT__peg_._1288

132. Lactose galactohydrolase (rxn00816_c), EC 3.2.1.108, 3.2.1.23
   H2O + LACT <=> D-Glucose + Galactose  (cytosol)
   Genes: 1624__SBML_DOT/SBML_DOT__peg_._1174 or 1624__SBML_DOT/SBML_DOT__peg_._1174

133. D-glucose aldose-ketose-isomerase (rxn00223_c), EC 5.3.1.5
   D-Glucose <=> D-Fructose  (cytosol)
   Genes: 1624__SBML_DOT/SBML_DOT__peg_._1218

134. ATP:D-fructose 6-phosphotransferase (rxn00547_c), EC 2.7.1.1, 2.7.1.4
   ATP + D-Fructose <=> ADP + H+ + D-fructose-6-phosphate  (cytosol)
   Genes: 1624__SBML_DOT/SBML_DOT__peg_._366

135. ITP:D-fructose-6-phosphate 1-phosphotransferase (rxn00557_c), EC 2.7.1.11
   ITP + D-fructose-6-phosphate <=> H+ + IDP + D-fructose-1,6-bisphosphate  (cytosol)
   Genes: 1624__SBML_DOT/SBML_DOT__peg_._1269 or 1624__SBML_DOT/SBML_DOT__peg_._554

136. UTP:D-fructose-6-phosphate 1-phosphotransferase (rxn00556_c), EC 2.7.1.11
   UTP + D-fructose-6-phosphate <=> UDP + H+ + D-fructose-1,6-bisphosphate  (cytosol)
   Genes: 1624__SBML_DOT/SBML_DOT__peg_._1269 or 1624__SBML_DOT/SBML_DOT__peg_._554

137. ADP:D-fructose-6-phosphate 1-phosphotransferase (rxn04043_c), EC 2.7.1.146
   ADP + D-fructose-6-phosphate <=> AMP + 2 H+ + D-fructose-1,6-bisphosphate  (cytosol)
   Genes: 1624__SBML_DOT/SBML_DOT__peg_._161

138. CTP:D-fructose-6-phosphate 1-phosphotransferase (rxn00554_c), EC 2.7.1.11
   CTP + D-fructose-6-phosphate <=> H+ + CDP + D-fructose-1,6-bisphosphate  (cytosol)
   Genes: 1624__SBML_DOT/SBML_DOT__peg_._1269 or 1624__SBML_DOT/SBML_DOT__peg_._554

139. D-Mannitol-1-phosphate:NAD+ 5-oxidoreductase (rxn00546_c), EC 1.1.1.17
   NAD + D-mannitol-1-phosphate <=> NADH + H+ + D-fructose-6-phosphate  (cytosol)
   Genes: 1624__SBML_DOT/SBML_DOT__peg_._528 or 1624__SBML_DOT/SBML_DOT__peg_._528